# De Novo Triacylglycerol Biosynthesis TG(14:1(9Z)/18:3(9Z,12Z,15Z)/18:4(6Z,9Z,12Z,15Z)) (SMP0021075, PW021950)

Organism: Homo sapiens
Category: Metabolite Pathway / Metabolic

## Summary
A triglyceride (TG, triacylglycerol, TAG, or triacylglyceride) is an ester derived from glycerol and three fatty acids. Triglycerides are the main constituents of body fat in humans and other animals, as well as vegetable fat. They are also present in the blood to enable the bidirectional transference of adipose fat and blood glucose from the liver, and are a major component of human skin oils. (Wikipedia) De novo biosynthesis of triglycerides is also known as the phosphatidic acid pathway, and it is mainly associated with the liver and adipose tissue. All membrane-localized enzymes are coloured dark green in the image. First, dihydroxyacetone phosphate (or glycerone phosphate) from glycolysis is used by the cytosolic enzyme glycerol-3-phosphate dehydrogenase [NAD(+)] to synthesize sn-glycerol 3-phosphate. Second, the mitochondrial outer membrane enzyme glycerol-3-phosphate acyltransferase esterifies an acyl-group to the sn-1 position of sn-glycerol 3-phosphate to form 1-acyl-sn-glycerol 3-phosphate (lysophosphatidic acid or LPA). The next three steps are localized to the endoplasmic reticulum membrane. The enzyme 1-acyl-sn-glycerol-3-phosphate acyltransferase converts LPA into phosphatidic acid (1,2-diacyl-sn-glycerol 3-phosphate) by esterifying an acyl-group to the sn-2 position of the glycerol backbone. Next, magnesium-dependent phosphatidate phosphatase catalyzes the conversion of phosphatidic acid into diacylglycerol. Last, the enzyme diacylglycerol O-acyltransferase synthesizes triacylglycerol from diacylglycerol and a fatty acyl-CoA.

## Reactions and transport
1. NADH + Dihydroxyacetone phosphate + Hydrogen Ion => NAD + Glycerol 3-phosphate; catalysed by Glycerol-3-phosphate dehydrogenase [NAD(+)], cytoplasmic (GPD1)
2. Myristoleoyl-CoA + Glycerol 3-phosphate => Coenzyme A + LPA(14:1(9Z)/0:0); catalysed by Glycerol-3-phosphate acyltransferase 1, mitochondrial (GPAM)
3. alpha-Linolenoyl-CoA + LPA(14:1(9Z)/0:0) => Coenzyme A + PA(14:1(9Z)/18:3(9Z,12Z,15Z)); catalysed by 1-acyl-sn-glycerol-3-phosphate acyltransferase alpha (AGPAT1)
4. Water + PA(14:1(9Z)/18:3(9Z,12Z,15Z)) => DG(14:1(9Z)/18:3(9Z,12Z,15Z)/0:0) + Phosphate; catalysed by Phosphatidate phosphatase LPIN1 (LPIN1)
5. DG(14:1(9Z)/18:3(9Z,12Z,15Z)/0:0) + Stearidonoyl-CoA => Coenzyme A + TG(14:1(9Z)/18:3(9Z,12Z,15Z)/18:4(6Z,9Z,12Z,15Z)); catalysed by Diacylglycerol O-acyltransferase 1 (DGAT1)

## Linked pathways
Glycolysis via Dihydroxyacetone phosphate

## Proteins
Glycerol-3-phosphate acyltransferase 1, mitochondrial (GPAM, Q9HCL2); Glycerol-3-phosphate dehydrogenase [NAD(+)], cytoplasmic (GPD1, P21695); 1-acyl-sn-glycerol-3-phosphate acyltransferase alpha (AGPAT1, Q99943); Diacylglycerol O-acyltransferase 1 (DGAT1, O75907); Phosphatidate phosphatase LPIN1 (LPIN1, Q14693)

## Metabolites
Coenzyme A; DG(14:1(9Z)/18:3(9Z,12Z,15Z)/0:0); Dihydroxyacetone phosphate; Glycerol 3-phosphate; Hydrogen Ion; LPA(14:1(9Z)/0:0); Myristoleoyl-CoA; NAD; NADH; PA(14:1(9Z)/18:3(9Z,12Z,15Z)); Phosphate; Stearidonoyl-CoA; TG(14:1(9Z)/18:3(9Z,12Z,15Z)/18:4(6Z,9Z,12Z,15Z)); Water; alpha-Linolenoyl-CoA

## References
PMID 18238778, PMID 21873652, PMID 16214399, PMID 8944226, PMID 24549054, PMID 7772607, PMID 14702039, PMID 17974005